One subsystem of 1206458.0 (lanl/friendlyNets), a genome-scale metabolic model of Novosphingobium sp. MBES04: 9 reactions and 7 genes.
The model file names no subsystems; reactions are grouped by the subsystem or pathway that their identifiers have in BiGG, VMH, KEGG or MetaCyc, so a group may be only a fragment of its pathway.

1. UDPglucose 4-epimerase, EC 5.1.3.2
   UDP-glucose <=> UDP-galactose  (cytosol)
   Genes: GAM05340.1

2. ATP:2-dehydro-3-deoxy-galactonokinase, EC 2.7.1.178, 2.7.1.58
   2-Dehydro-3-deoxy-D-galactonate + ATP => 2-Dehydro-3-deoxy-D-galactonate 6-phosphate + ADP + H+  (cytosol)
   Genes: GAM05651.1

3. 2-dehydro-3-deoxy-D-galactonate-6-phosphate D-glyceraldehyde-3-phosphate-lyase (pyruvate-forming), EC 4.1.2.21, 4.1.2.55
   2-Dehydro-3-deoxy-D-galactonate 6-phosphate <=> Pyruvate + Glyceraldehyde3-phosphate  (cytosol)
   Genes: GAM05652.1

4. N-Acetyl-D-galactosamine 6-phosphate amidohydrolase, EC 3.5.1.25
   N-Acetyl-D-galactosamine 6-phosphate + H2O <=> D-Galactosamine 6-phosphate + Acetate  (cytosol)
   Genes: GAM06803.1

5. a-galactosidase (stachyose), EC 3.2.1.22
   Stachyose + H2O => Galactose + Melitose  (cytosol)
   Genes: GAM05224.1 or GAM06144.1

6. melibiose galactohydrolase, EC 3.2.1.22
   Melibiose + H2O <=> D-Glucose + Galactose  (cytosol)
   Genes: GAM05224.1 or GAM06144.1

7. D-Galactose:NAD+ 1-oxidoreductase, EC 1.1.1.48
   NAD + Galactose <=> D-Galactono-1,4-lactone + NADH + H+  (cytosol)
   Genes: GAM05648.1

8. Raffinose galactohydrolase, EC 3.2.1.22
   Melitose + H2O => Sucrose + Galactose  (cytosol)
   Genes: GAM05224.1 or GAM06144.1

9. rxn03838, EC 3.2.1.22
   Manninotriose + H2O => Galactose + Melibiose  (cytosol)
   Genes: GAM05224.1 or GAM06144.1

Subsystem: Galactose metabolism